One subsystem of Roseibium_suaedae (AuReMe/HoloInteract), a genome-scale metabolic model of Roseibium suaedae: 3 reactions and 5 genes.

reaction | equation | compartment | EC | gene rule | PMID
dihydrofolate reductase | a 7,8-dihydrofolate + NADPH + H+ -> a tetrahydrofolate + NADP+ | cytosol | - | BUA94_RS10220 | -
serine hydroxymethyltransferase | L-serine + a tetrahydrofolate <-> glycine + a 5,10-methylenetetrahydrofolate + H2O | cytosol | - | (BUA94_RS19305) or (BUA94_RS06420) or (BUA94_RS06415) | -
thymidylate synthase | a 5,10-methylenetetrahydrofolate + dUMP -> dTMP + a 7,8-dihydrofolate | cytosol | - | BUA94_RS10240 | -

Subsystem: dTMP de novo biosynthesis (mitochondrial)